Organism: Homo sapiens
Category: Metabolic

## Description
A triglyceride (TG, triacylglycerol, TAG, or triacylglyceride) is an ester derived from glycerol and three fatty acids. Triglycerides are the main constituents of body fat in humans and other animals, as well as vegetable fat. They are also present in the blood to enable the bidirectional transference of adipose fat and blood glucose from the liver, and are a major component of human skin oils. (Wikipedia) De novo biosynthesis of triglycerides is also known as the phosphatidic acid pathway, and it is mainly associated with the liver and adipose tissue. All membrane-localized enzymes are coloured dark green in the image. First, dihydroxyacetone phosphate (or glycerone phosphate) from glycolysis is used by the cytosolic enzyme glycerol-3-phosphate dehydrogenase [NAD(+)] to synthesize sn-glycerol 3-phosphate. Second, the mitochondrial outer membrane enzyme glycerol-3-phosphate acyltransferase esterifies an acyl-group to the sn-1 position of sn-glycerol 3-phosphate to form 1-acyl-sn-glycerol 3-phosphate (lysophosphatidic acid or LPA). The next three steps are localized to the endoplasmic reticulum membrane. The enzyme 1-acyl-sn-glycerol-3-phosphate acyltransferase converts LPA into phosphatidic acid (1,2-diacyl-sn-glycerol 3-phosphate) by esterifying an acyl-group to the sn-2 position of the glycerol backbone. Next, magnesium-dependent phosphatidate phosphatase catalyzes the conversion of phosphatidic acid into diacylglycerol. Last, the enzyme diacylglycerol O-acyltransferase synthesizes triacylglycerol from diacylglycerol and a fatty acyl-CoA.

## Proteins
Glycerol-3-phosphate acyltransferase 1, mitochondrial (GPAM, Q9HCL2); Glycerol-3-phosphate dehydrogenase [NAD(+)], cytoplasmic (GPD1, P21695); 1-acyl-sn-glycerol-3-phosphate acyltransferase alpha (AGPAT1, Q99943); Diacylglycerol O-acyltransferase 1 (DGAT1, O75907); Phosphatidate phosphatase LPIN1 (LPIN1, Q14693)

## Metabolites
Coenzyme A; DG(14:1(9Z)/14:0/0:0); Dihydroxyacetone phosphate; Glycerol 3-phosphate; Hydrogen Ion; LPA(14:1(9Z)/0:0); Myristoleoyl-CoA; NAD; NADH; PA(14:1(9Z)/14:0); Phosphate; TG(14:1(9Z)/14:0/18:3(6Z,9Z,12Z)); Tetradecanoyl-CoA; Water; gamma-Linolenoyl-CoA

## Steps
1. NADH + Dihydroxyacetone phosphate + Hydrogen Ion => NAD + Glycerol 3-phosphate; catalysed by Glycerol-3-phosphate dehydrogenase [NAD(+)], cytoplasmic (GPD1)
2. Myristoleoyl-CoA + Glycerol 3-phosphate => Coenzyme A + LPA(14:1(9Z)/0:0); catalysed by Glycerol-3-phosphate acyltransferase 1, mitochondrial (GPAM)
3. LPA(14:1(9Z)/0:0) + Tetradecanoyl-CoA => Coenzyme A + PA(14:1(9Z)/14:0); catalysed by 1-acyl-sn-glycerol-3-phosphate acyltransferase alpha (AGPAT1)
4. Water + PA(14:1(9Z)/14:0) => DG(14:1(9Z)/14:0/0:0) + Phosphate; catalysed by Phosphatidate phosphatase LPIN1 (LPIN1)
5. DG(14:1(9Z)/14:0/0:0) + gamma-Linolenoyl-CoA => Coenzyme A + TG(14:1(9Z)/14:0/18:3(6Z,9Z,12Z)); catalysed by Diacylglycerol O-acyltransferase 1 (DGAT1)

## Linked pathways
Glycolysis via Dihydroxyacetone phosphate

## References
PMID 18238778, PMID 21873652, PMID 16214399, PMID 8944226, PMID 24549054, PMID 7772607, PMID 14702039, PMID 17974005

Pathway: De Novo Triacylglycerol Biosynthesis TG(14:1(9Z)/14:0/18:3(6Z,9Z,12Z)) (SMP0020648, PW021523)